One subsystem of 1407462.3 (emmamglass/PATHGENN), a genome-scale metabolic model of Helicobacter pylori BM012A: 19 reactions and 15 genes.
The model file names no subsystems; reactions are grouped by the subsystem or pathway that their identifiers have in BiGG, VMH, KEGG or MetaCyc, so a group may be only a fragment of its pathway.
Gene identifiers with a prefix, such as heb:U063_0023, appear to be sequence matches in KEGG and can belong to other species.

reaction | equation | compartment | EC | gene rule | PMID
carboxyspermidine carboxy-lyase (spermidine-forming) | (2S)-2-amino-5-[(3-aminopropyl)amino]pentanoate + H+ → CO2 + Spermidine | cytosol | 4.1.1.-, 4.1.1.96 | heb:U063_0023 | -
carboxynorspermidine carboxy-lyase (norspermidine-forming) | (2S)-2-amino-4-[(3-aminopropyl)amino]butanoate + H+ → Bis(3-aminopropyl)amine + CO2 | cytosol | 4.1.1.-, 4.1.1.96 | heb:U063_0023 | -
Proline Racemase | L-Proline → D-Proline | cytosol | 5.1.1.4 | hdi:HDIA_0807 | -
ARGINASE-RXN | L-Arginine + H2O ⇌ Ornithine + Urea | cytosol | 3.5.3.1 | heb:U063_1557 | -
L-Ornithine:2-oxo-acid aminotransferase | 2-Oxoglutarate + Ornithine → L-Glutamate + L-Glutamate5-semialdehyde | cytosol | 2.6.1.13 | - | -
Amino-Acid N-Acetyltransferase | Acetyl-CoA + L-Glutamate → N-Acetyl-L-glutamate + CoA + H+ | cytosol | 2.3.1.1 | hho:HydHO_1129 | -
L-erythro-4-Hydroxyglutamate:2-oxoglutarate aminotransferase | (2S,4R)-2-amino-4-hydroxypentanedioate + 2-Oxoglutarate ⇌ (2R)-2-hydroxy-4-oxopentanedioate + L-Glutamate | cytosol | 2.6.1.1, 2.6.1.23 | heb:U063_0977 | -
L-Glutamate 5-semialdehyde:NAD+ oxidoreductase | L-Glutamate5-semialdehyde + H2O + NAD ⇌ NADH + L-Glutamate + 2 H+ | cytosol | 1.2.1.88, 1.5.1.12 | heb:U063_0396 | -
ARGDC | L-Arginine + H+ ⇌ Agmatine + CO2 | cytosol | 4.1.1.19 | heb:U063_1344 | -
AGMATINE-DEIMINASE-RXN | H2O + Agmatine → NH3 + N-Carbamoylputrescine | cytosol | 3.5.3.12 | heb:U063_0049 or heb:U063_0106 | -
N-Carbamoylputrescine amidohydrolase | N-Carbamoylputrescine + H2O + 2 H+ → Putrescine + CO2 + NH3 | cytosol | 3.5.1.53 | heb:U063_1062 | -
Creatinine iminohydrolase | Creatinine + H2O + H+ ⇌ N-Methylhydantoin + NH3 | cytosol | 3.5.4.1, 3.5.4.21 | loki:Lokiarch_40350 | -
N-Methylimidazolidine-2,4-dione amidohydrolase (ATP-hydrolysing) | 2 H2O + ATP + N-Methylhydantoin → N-Carbamoylsarcosine + ADP + Phosphate + 2 H+ | cytosol | 3.5.2.14 | hpy:HP0695 or bts:Btus_1120 | -
L-erythro-4-Hydroxyglutamate:NAD+ oxidoreductase | 4-Hydroxy-L-glutamate + NADH + 2 H+ ⇌ L-4-Hydroxyglutamatesemialdehyde + H2O + NAD | cytosol | 1.5.1.12, 1.5.99.8 | heb:U063_0396 | -
1-pyrroline-5-carboxylate reductase | NADP + L-Proline ⇌ NADPH + 2 H+ + 1-Pyrroline-5-carboxylate | cytosol | 1.5.1.2 | heb:U063_0193 | -
1-pyrroline-5-carboxylate reductase | NAD + L-Proline ⇌ NADH + 2 H+ + 1-Pyrroline-5-carboxylate | cytosol | 1.5.1.2 | heb:U063_0193 | -
HPROa | trans-4-Hydroxy-L-proline + NAD ⇌ 3-Hydroxy-L-1-pyrroline-5-carboxylate + NADH + 2 H+ | cytosol | 1.5.1.2 | heb:U063_0193 | -
L-hydroxyproline dehydrogenase (NADP) | NADP + trans-4-Hydroxy-L-proline ⇌ NADPH + 2 H+ + 3-Hydroxy-L-1-pyrroline-5-carboxylate | cytosol | 1.5.1.2 | heb:U063_0193 | -
4-Guanidinobutanamide amidohydrolase | 4-Guanidinobutanamide + H2O → 4-Guanidinobutanoate + NH3 | cytosol | 3.5.1.4 | hpa:HPAG1_0296 | -

Genes: heb:U063_0023, hho:HydHO_1129, hdi:HDIA_0807, heb:U063_1557, heb:U063_1344, heb:U063_1062, heb:U063_0049, heb:U063_0106, loki:Lokiarch_40350, hpy:HP0695, bts:Btus_1120, heb:U063_0977, heb:U063_0396, heb:U063_0193, hpa:HPAG1_0296

Subsystem: Arginine and proline metabolism